One subsystem of P.putidaF1_draft.xml (federatedcloud/DouglasMetabolicModels), a genome-scale metabolic model of an organism or community that the file does not name: 6 reactions and 13 genes.

1. Phenylacetic acid transport via outer membrane porin
   Phenylacetic acid [extra_organism] <=> Phenylacetic acid [periplasm]
   Genes: Pput_2488

2. Phenylacetic acid transport via sodium symport MSF
   Sodium [periplasm] + Phenylacetic acid [periplasm] <=> Sodium [cytosol] + Phenylacetic acid [cytosol]
   Genes: Pput_2487

3. phenylacetate CoA ligase, EC 6.2.1.30
   ATP + CoA + Phenylacetic acid <=> AMP + Phenylacetyl CoA + Diphosphate  (cytosol)
   Genes: Pput_2480

4. Phenylacetyl CoA oxygenasereductase
   H2 + O2 + Phenylacetyl CoA => 1 2 Dihydroxy 1 2 dihydrophenylacetyl CoA  (cytosol)
   Genes: Pput_2485 and Pput_2484 and Pput_2483 and Pput_2482 and Pput_2481

5. 1 2 Dihydroxy 1 2 dihydrophenylacetyl CoA HydrataseIsomeraseKetothiolase complex
   1 2 Dihydroxy 1 2 dihydrophenylacetyl CoA + CoA + 2 H2O => 3S 3 Hydroxyadipyl CoA + Acetyl CoA + H + H2  (cytosol)
   Genes: Pput_2476 and Pput_2479 and Pput_2489

6. 3 hydroxyadipyl CoA dehydrogenase
   3S 3 Hydroxyadipyl CoA => H2 + 3 Oxoadipyl CoA  (cytosol)
   Genes: Pput_2475 and Pput_2477

Subsystem: Phenylacetyl CoA pathway